AGORA2 Serratia liquefaciens ATCC 27592: Butanoate metabolism
Organism: Serratia liquefaciens ATCC 27592
9 reactions and 11 genes.

1. acetolactate decarboxylase (ACLDC), EC 4.1.1.5
   (S)-2-Acetolactate + proton → (R)-Acetoin + Carbon dioxide  (cytosol)
   Genes: g.210587.CDS.3612

2. acetoin dehydrogenase complex (ACTNDH), EC 2.3.1.190
   (R)-Acetoin + Coenzyme A + Nicotinamide adenine dinucleotide ⇌ Acetaldehyde + Acetyl-CoA + proton + Nicotinamide adenine dinucleotide - reduced  (cytosol)

3. acyl-CoA dehydrogenase (butanoyl-CoA) (ACOAD1), EC 1.3.8.1
   crotonoyl-CoA(4-) + proton + Nicotinamide adenine dinucleotide - reduced ⇌ Butanoyl-CoA + Nicotinamide adenine dinucleotide  (cytosol)
   Genes: g.210587.CDS.541

4. (R)-3-Hydroxybutanoate:NAD+ oxidoreductase (BDH), EC 1.1.1.30
   (R)-3-hydroxybutyrate + Nicotinamide adenine dinucleotide ⇌ Acetoacetate + proton + Nicotinamide adenine dinucleotide - reduced  (cytosol)
   Genes: g.210587.CDS.1679

5. malate decarboxylating oxidoreductase (decarboxylating) (MALDDH), EC 1.1.1.83
   D-Malate + Nicotinamide adenine dinucleotide → Carbon dioxide + Nicotinamide adenine dinucleotide - reduced + Pyruvate  (cytosol)
   Genes: g.210587.CDS.4002 and g.210587.CDS.4002

6. acetoacetyl-CoA reductase reversible (PHPB2i)
   Acetoacetyl-CoA + proton + Nicotinamide adenine dinucleotide phosphate - reduced → (S)-3-hydroxybutanoyl-CoA(4-) + Nicotinamide adenine dinucleotide phosphate  (cytosol)
   Genes: g.210587.CDS.1589 or g.210587.CDS.1589

7. (S)-3-Hydroxybutanoyl-coa[c] 3-epimerase (3HBCOAE), EC 5.1.2.3
   (S)-3-hydroxybutanoyl-CoA(4-) ⇌ (R)-3-hydroxybutanoyl-CoA(4-)  (cytosol)
   Genes: (g.210587.CDS.3421 or g.210587.CDS.88) or (g.210587.CDS.3421 or g.210587.CDS.88)

8. succinate-semialdehyde dehydrogenase (NAD), reversible (SSALxr), EC 1.2.1.16, 1.2.1.24
   Water + Nicotinamide adenine dinucleotide + Succinic semialdehyde ⇌ 2 proton + Nicotinamide adenine dinucleotide - reduced + Succinate  (cytosol)
   Genes: g.210587.CDS.2874

9. succinate-semialdehyde dehydrogenase (NADP), reversible (SSALyr), EC 1.2.1.16
   Water + Nicotinamide adenine dinucleotide phosphate + Succinic semialdehyde ⇌ 2 proton + Nicotinamide adenine dinucleotide phosphate - reduced + Succinate  (cytosol)
   Genes: g.210587.CDS.4406 or g.210587.CDS.4350 or g.210587.CDS.3643

Genes: g.210587.CDS.3421, g.210587.CDS.88, g.210587.CDS.3612, g.210587.CDS.541, g.210587.CDS.1679, g.210587.CDS.4002, g.210587.CDS.1589, g.210587.CDS.2874, g.210587.CDS.4406, g.210587.CDS.4350, g.210587.CDS.3643